beta-Alanine metabolism in Acinetobacter haemolyticus NIPH 261
Subsystem of AGORA 1.03 Acinetobacter haemolyticus NIPH 261, a genome-scale metabolic model of Acinetobacter haemolyticus NIPH 261. It holds 5 reactions and 7 genes.

reaction | equation | compartment | EC | gene rule | PMID
3-Hydroxyisobutyryl-Coenzyme A Hydrolase | 3-hydroxypropanoyl-CoA(4-) + H2O → 3-hydroxypropionate + CoA + H+ | cytosol | 3.1.2.4 | g.31235.CDS.3350 or g.31235.CDS.1562 | -
Aminobutyraldehyde Dehydrogenase | 4-Aminobutanal + H2O + NAD+ → 4-Aminobutanoate + 2 H+ + NADH | cytosol | 1.2.1.-, 1.2.1.19, 1.2.1.3 | (g.31235.CDS.591 or g.31235.CDS.2004 or g.31235.CDS.1369) or g.31235.CDS.943 | -
4-Aminobutyraldehyde:nad[c]+ oxidoreductase | 4-Aminobutanal + H2O + NADP+ ⇌ 4-Aminobutanoate + 2 H+ + NADPH | cytosol | - | g.31235.CDS.1369 or g.31235.CDS.2004 or g.31235.CDS.591 | -
Aspartate 1-Decarboxylase | L-aspartate(1-) + H+ → beta-alanine + CO2 | cytosol | 4.1.1.11, 4.1.1.15 | 1217986.3.peg.2811 | -
Beta-Aminopropion Aldehyde:NAD+ Oxidoreductase | beta-Aminopropion aldehyde + H2O + NAD+ → beta-alanine + 2 H+ + NADH | cytosol | - | g.31235.CDS.1369 or g.31235.CDS.2004 or g.31235.CDS.591 | -